BiGGr 562_47724, a genome-scale metabolic model of Escherichia coli (genome 562.47724): subsystems with one or two reactions
The model file names no subsystems; reactions are grouped by the subsystem or pathway that their identifiers have in BiGG, VMH, KEGG or MetaCyc, so a group may be only a fragment of its pathway.

- H2O + diphosphate(3-) → hydron + 2 phosphate in the cytosol. inorganic diphosphatase, encoded by AGOBELDC_01921 or AGOBELDC_01714 or AGOBELDC_03531.
Subsystem: Inorganic polyphosphates metabolism

- (S)-malate(2-) + NAD(1-) ⇌ hydron + NADH(2-) + oxaloacetate(2-) in the cytosol. malate dehydrogenase (EC 1.1.1.299, 1.1.1.37), encoded by AGOBELDC_02454.
Subsystem: Vitamins & Cofactor Biosynthesis

- H2O + NAD(1-) → adenosine 5'-monophosphate(2-) + 2 hydron + NMN(-) in the cytosol. NAD diphosphatase (EC 3.6.1.22, 3.6.1.9), encoded by AGOBELDC_03254 or AGOBELDC_01645.
Subsystem: Nicotinate and nicotinamide metabolism

- phosphonatoenolpyruvate + UDP-N-acetyl-alpha-D-glucosamine(2-) → phosphate + UDP-N-acetyl-3-O-(1-carboxylatovinyl)-alpha-D-glucosamine(3-) in the cytosol. UDP-N-acetylglucosamine 1-carboxyvinyltransferase, encoded by AGOBELDC_02415.
Subsystem: Cell Wall/Membrane/Envelope Metabolism

- 2-amino-6-(hydroxymethyl)-7,8-dihydropteridin-4-ol + ATP(4-) → (2-amino-4-hydroxy-7,8-dihydropteridin-6-yl)methyl diphosphate(3-) + adenosine 5'-monophosphate(2-) + hydron in the cytosol. 6-hydroxymethyl-dihydropterin pyrophosphokinase, encoded by AGOBELDC_03908.
Subsystem: Folate biosynthesis

- 2 H2O + dioxygen + 7H-purine-2,6,8-triol → 1-(5-hydroxy-2-oxo-2,3-dihydroimidazol-4-yl)urea + CO2 + hydrogen peroxide in the cytosol. uricase (EC 1.7.3.3), no gene assigned.
Subsystem: Nucleotides and nucleic acids

- ATP(4-) + D-tagatopyranose 1-phosphate(2-) → ADP(3-) + hydron + D-tagatofuranose 1,6-bisphosphate(4-) in the cytosol. Phosphofructokinase, encoded by AGOBELDC_03171.
Subsystem: Carbohydrate Metabolism

- L-aspartate(1-) + carbamoyl phosphate(2-) → N-carbamoyl-L-aspartate(2-) + hydron + phosphate in the cytosol. aspartate carbamoyltransferase (EC 2.1.3.2), encoded by (AGOBELDC_03548 and AGOBELDC_03549) or AGOBELDC_03549.
Subsystem: Pyrimidine metabolism

- H2O + O-phosphonato-L-homoserine(2-) → phosphate + L-threonine zwitterion in the cytosol. threonine synthase, encoded by AGOBELDC_03762.
- H2O + L-histidinol phosphate(1-) → L-histidinol(1+) + phosphate in the cytosol. histidinol-phosphatase, encoded by AGOBELDC_01281.
Subsystem: Amino Acid Metabolism

- betaine aldehyde + H2O + NAD(1-) → glycine betaine + 2 hydron + NADH(2-) in the cytosol. betaine-aldehyde dehydrogenase (EC 1.2.1.8), encoded by AGOBELDC_04094.
Subsystem: Glycine, serine and threonine metabolism

- betaine aldehyde + H2O + NADP(3-) → glycine betaine + 2 hydron + NADPH(4-) in the cytosol. betaine-aldehyde dehydrogenase (EC 1.2.1.8), encoded by AGOBELDC_04094.
Subsystem: Alternate Carbon and Nitrogen source, Amines and Polyamines Metabolism

- H2O + melibiose → alpha-D-galactose + D-glucopyranose in the cytosol. a-galactosidase (melibiose) (EC 3.2.1.20, 3.2.1.22), encoded by AGOBELDC_03407.
Subsystem: Galactose metabolism

- H2O + 1-(5-phosphonato-beta-D-ribosyl)-5'-AMP(4-) → 1-(5-phospho-beta-D-ribosyl)-5-[(5-phospho-beta-D-ribosylamino)methylideneamino]imidazole-4-carboxamide(4-) in the cytosol. phosphoribosyl-AMP cyclohydrolase (EC 3.5.4.19), encoded by AGOBELDC_01285.
Subsystem: Amino acids and related molecules

- 2 hydrogen peroxide → 2 H2O + dioxygen in the cytosol. catalase (EC 1.11.1.21, 1.11.1.6), encoded by AGOBELDC_00835 or AGOBELDC_03199.
Subsystem: ROS Detoxification

- choline + NAD(1-) → betaine aldehyde + hydron + NADH(2-) in the cytosol. choline dehydrogenase (EC 1.1.1, 1.1.1.1), encoded by AGOBELDC_04093.
Subsystem: Other Amino Acid Metabolism

- ATP(4-) + D-gluconate → 6-phosphonatooxy-D-gluconate + ADP(3-) + hydron in the cytosol. gluconokinase (EC 2.7.1.12), encoded by AGOBELDC_02658.
- 2-hydroxy-3-oxopropanoate + hydron + NADH(2-) ⇌ D-glycerate + NAD(1-) in the cytosol. tartronate semialdehyde reductase (EC 1.1.1, 1.1.1.60), encoded by AGOBELDC_04276 or AGOBELDC_02353.
Subsystem: Carbohydrates and related molecules

- trans-aconitate(3-) + (S)-S-adenosyl-L-methionine → (2E)-3-(methoxycarbonyl)pent-2-enedioate(2-) + S-adenosyl-L-homocysteine zwitterion in the cytosol. Trans-aconitate methyltransferase (EC 2.1.1.144), encoded by AGOBELDC_00658.
- trans-aconitate(3-) ⇌ cis-aconitate(3-) in the cytosol. aconitate isomerase (spontaneous) (EC 5.3.3.7), spontaneous (no gene).
Subsystem: Alternate Carbon

- ATP(4-) + H2O → ADP(3-) + hydron + phosphate in the cytosol. ATP maintenance requirement (EC 3.6.1.15, 3.6.1.3, 3.6.1.5), no gene assigned.
Subsystem: Biomass and maintenance functions

- 2 glutathionate(1-) + hydrogen peroxide → glutathione disulfide(2-) + 2 H2O in the cytosol. glutathione peridoxase (EC 1.11.1.9), encoded by AGOBELDC_00815.
Subsystem: Glutathione metabolism

- NADP(3-) + pyridoxine → hydron + NADPH(4-) + pyridoxal in the cytosol. Pyridoxine:NADP+4-oxidoreductase (EC 1.1.1.65), encoded by AGOBELDC_00580.
Subsystem: Vitamin B6 metabolism

- coenzyme A(4-) + 3-oxoadipyl-CoA(5-) → acetyl-CoA(4-) + succinyl-CoA(5-) in the cytosol. 3-oxoadipyl-CoA thiolase (EC 2.3.1.16, 2.3.1.174), encoded by GAP.
Subsystem: Benzoate degradation